Glycerophospholipid metabolism in Homo sapiens (part 1 of 2)
Subsystem of GeneralModel (HelikarLab/COMO), a genome-scale metabolic model of Homo sapiens. It holds 165 reactions and 120 genes.

1. Acetylcholinesterase, EC 3.1.1.7
   Acetylcholine + H2O => Acetate + Choline + H+  (extracellular)
   Genes: ACHE

2. 1-Acylglycerol-3-Phosphate O-Acyltransferase 1 (C18:2)
   Lysophosphatidic Acid + Linoleic Coenzyme A => CoA + Phosphatidate  (cytoplasm)
   Note: taken from RBC model

3. Phosphatidate cytidylyltransferase, EC 2.7.7.41
   Cytidine-5'-Triphosphate + H+ + Phosphatidate => Cytidine-5'-Diphosphate-Diacylglycerol + Diphosphate  (cytoplasm)
   Genes: CDS1 or CDS2
   Note: ER membrane - but on cytosolic surface NJ

4. Phosphatidylinositol synthase (Homo sapiens), EC 2.7.8.11
   Cytidine-5'-Diphosphate-Diacylglycerol + Myo-Inositol <=> Cytidine 5'-Monophosphate + H+ + 1-Phosphatidyl-1D-Myo-Inositol  (cytoplasm)
   Genes: CDIPT
   Note: NJ - reversibility of enzyme found in lit by NCD

5. Formation of Myelin Sheath
   Cholesterol + 1-Phosphatidyl-1D-Myo-Inositol + Phosphatidylcholine + Phosphatidylethanolamine + Phosphatidylserine + Sulfatide Galactocerebroside + Sphingomyelin => Myelin Sheath  (cytoplasm)

6. Formation of 1-Arachidonoylglycerophosphoinositol by Phospholipase A2, EC 3.1.1.4
   H2O + 1-Phosphatidyl-1D-Myo-Inositol => R Total 2 Position + H+ + 1-Arachidonoylglycerophosphoinositol  (cytoplasm)
   Genes: PLA2G6 or PLA2G2A or PLA2G3 or PLA2G4A or PLA2G12A or PLA2G5 or PLA2G2F or PLA2G4B or PLA2G4E
   Note: Phosphatidylinositol hydrolysis by phospholipase A2 and C activities in human peripheral blood neutrophils.

7. Formation of 1-Palmitoylglycerophosphoinositol by Phospholipase A2, EC 3.1.1.4
   H2O + 1-Phosphatidyl-1D-Myo-Inositol => R Total 2 Position + H+ + 1-Palmitoylglycerophosphoinositol  (cytoplasm)
   Genes: PLA2G6 or PLA2G2A or PLA2G3 or PLA2G4A or PLA2G12A or PLA2G5 or PLA2G2F or PLA2G4B or PLA2G4E
   Note: Phosphatidylinositol hydrolysis by phospholipase A2 and C activities in human peripheral blood neutrophils.

8. Phosphatidylinositol 4-kinase, EC 2.7.1.67
   ATP + 1-Phosphatidyl-1D-Myo-Inositol => ADP + H+ + 1-Phosphatidyl-1D-Myo-Inositol 4-Phosphate  (cytoplasm)
   Genes: PI4KB or PI4K2A or PI4KA

9. Phosphatidylinositol 4-phosphate 5-kinase, EC 2.7.1.68
   ATP + 1-Phosphatidyl-1D-Myo-Inositol 4-Phosphate => ADP + H+ + Phosphatidylinositol 4,5-Bisphosphate  (cytoplasm)
   Genes: PIKFYVE or PIP4K2B or PIP4K2C or PIP5K1A or PIP5K1C or PIP5K1B or PIP4K2A
   Note: Notice that contrary to some standards in texts, KEGG, etc, the Rtotal group accounts for the whole fatty acyl CoA (so the CHO only accounts for the core backbone), manner in which Rtotal was produced accounts for O and H balances. Formation of the Rtotal group (rxn flux)accounted for mass balance for CoA NJ changed EC from 2.7.1.149 (pail5p) to 2.7.1.68 (pail4p) - NCD

10. Cardiolipin synthase (homo sapiens), EC 2.3.1.21
   Cytidine-5'-Diphosphate-Diacylglycerol + Phosphatidylglycerol => Cardiolipin + Cytidine 5'-Monophosphate + H+  (cytoplasm)
   Genes: CRLS1

11. Phosphatidyl-CMP: glycerophosphate phosphatidyltransferase, EC 2.7.8.11
   Cytidine-5'-Diphosphate-Diacylglycerol + Glycerol 3-Phosphate => Cytidine 5'-Monophosphate + H+ + Phosphatidyl Glycerol Phosphate  (cytoplasm)
   Genes: PGS1

12. Phosphatidylglycerol phosphate phosphatase (homo sapiens), EC 3.1.3.27
   H2O + Phosphatidyl Glycerol Phosphate => Phosphatidylglycerol + Orthophosphate  (cytoplasm)
   Genes: PTPMT1

13. Formation of O-Arachidonoyl Ethanolamine, EC 3.1.2.2
   H2O + 1-Arachidonoyl-Sn-Glycero-3-Phosphoethanolamine => O-Arachidonoyl Ethanolamine + H+ + Phosphatidate  (extracellular)
   Genes: PLD1 or PLD2
   Note: Endocannabinoids (endogenous ligands of cannabinoid receptors) exert diverse physiological and pathophysiological functions in animal tissues. N-Arachidonoylethanolamine (anandamide) and 2-arachidonoylglycerol (2-AG) are two representative endocannabinoids. Both the compounds are arachidonic acid-containing lipid molecules generated from membrane glycerophospholipids, but their biosynthetic pathways are totally different. Anandamide is principally formed together with other N-acylethanolamines (NAEs) in a two-step pathway, which is composed of Ca(2+)-dependent N-acyltransferase and N-acylphosp

14. Choline O-acetyltransferase, EC 2.3.1.6
   Acetyl Coenzyme A + Choline <=> Acetylcholine + CoA  (nucleus)
   Genes: CHAT

15. Diacylglycerol phosphate kinase (homo sapiens), EC 2.7.1.107
   ATP + Diglyceride => ADP + H+ + Phosphatidate  (nucleus)
   Genes: DGKZ or DGKI

16. Formation of C12:0-Ethanolamide
   H2O + 1-Didecanoylglycerophosphoethanolamine (C12:0 Pe) => C12:0-Ethanolamide, Didecanoyl Ethanolamide + Phosphatidate  (extracellular)
   Genes: PLD1 or PLD2
   Note: Endocannabinoids (endogenous ligands of cannabinoid receptors) exert diverse physiological and pathophysiological functions in animal tissues. N-Arachidonoylethanolamine (anandamide) and 2-arachidonoylglycerol (2-AG) are two representative endocannabinoids. Both the compounds are arachidonic acid-containing lipid molecules generated from membrane glycerophospholipids, but their biosynthetic pathways are totally different. Anandamide is principally formed together with other N-acylethanolamines (NAEs) in a two-step pathway, which is composed of Ca(2+)-dependent N-acyltransferase and N-acylphosp

17. Formation of Dihomo-Gamma-Linolenoyl Ethanolamide
   H2O + 1-Dihomo-Linolenoylglycerophosphoethanolamine (20:3, Delta 8, 11, 14) => Dihomo-Gamma-Linolenoyl Ethanolamide + Phosphatidate  (extracellular)
   Genes: PLD1 or PLD2
   Note: Endocannabinoids (endogenous ligands of cannabinoid receptors) exert diverse physiological and pathophysiological functions in animal tissues. N-Arachidonoylethanolamine (anandamide) and 2-arachidonoylglycerol (2-AG) are two representative endocannabinoids. Both the compounds are arachidonic acid-containing lipid molecules generated from membrane glycerophospholipids, but their biosynthetic pathways are totally different. Anandamide is principally formed together with other N-acylethanolamines (NAEs) in a two-step pathway, which is composed of Ca(2+)-dependent N-acyltransferase and N-acylphosp

18. Formation of Docosahexaenoyl Ethanolamide
   H2O + 1-Docosahexenoylglyceroethanolamine (Delta 4, 7, 10, 13, 16, 19), Lpe (22:6) => Docosahexaenoyl Ethanolamide + Phosphatidate  (extracellular)
   Genes: PLD1 or PLD2
   Note: Endocannabinoids (endogenous ligands of cannabinoid receptors) exert diverse physiological and pathophysiological functions in animal tissues. N-Arachidonoylethanolamine (anandamide) and 2-arachidonoylglycerol (2-AG) are two representative endocannabinoids. Both the compounds are arachidonic acid-containing lipid molecules generated from membrane glycerophospholipids, but their biosynthetic pathways are totally different. Anandamide is principally formed together with other N-acylethanolamines (NAEs) in a two-step pathway, which is composed of Ca(2+)-dependent N-acyltransferase and N-acylphosp

19. Formation of Docosatetraenoyl Ethanolamide (22:4, Delta 7, 10, 13, 16)
   H2O + 1-Docosatetraenoyglycerophosphoethanolamine (22:4, Delta 7, 10, 13, 16) => Docosatetraenoyl Ethanolamide (22:4, Delta 7, 10, 13, 16) + Phosphatidate  (extracellular)
   Genes: PLD1 or PLD2
   Note: Endocannabinoids (endogenous ligands of cannabinoid receptors) exert diverse physiological and pathophysiological functions in animal tissues. N-Arachidonoylethanolamine (anandamide) and 2-arachidonoylglycerol (2-AG) are two representative endocannabinoids. Both the compounds are arachidonic acid-containing lipid molecules generated from membrane glycerophospholipids, but their biosynthetic pathways are totally different. Anandamide is principally formed together with other N-acylethanolamines (NAEs) in a two-step pathway, which is composed of Ca(2+)-dependent N-acyltransferase and N-acylphosp

20. Glycerol kinase, EC 2.7.1.30
   ATP + Glycerol => ADP + Glycerol 3-Phosphate + H+  (mitochondrion)
   Genes: GK or GK2 or GK3

21. CDP-Diacylglycerol-Glycerol-3-Phosphate 3-Phosphatidyltransferase, EC 2.7.8.5
   Cytidine-5'-Diphosphate-Diacylglycerol + Glycerol 3-Phosphate => Cytidine 5'-Monophosphate + H+ + Phosphatidyl Glycerol Phosphate  (mitochondrion)
   Genes: PGS1

22. Transport of Phosphatidyl Glycerol Phosphate, Mitochondrial, EC 3.2.1.18
   H2O + Phosphatidyl Glycerol Phosphate => Phosphatidylglycerol + Orthophosphate  (mitochondrion)
   Note: taken from adipocyte model

23. CDP-Diacylglycerol:Phosphatidylglycerol 3-Phosphatidyltransferase, EC 2.7.8.-
   Cytidine-5'-Diphosphate-Diacylglycerol + Phosphatidylglycerol => Cardiolipin + Cytidine 5'-Monophosphate + H+  (mitochondrion)
   Genes: CRLS1

24. r0202m
   Glycerol 3-Phosphate + NAD+ => Dihydroxyacetone Phosphate + H+ + NADH  (mitochondrion)
   Note: present in muscle. Glyceraldegyde-3-phosphate dehydrogenase in mitochondrial detected in skeletal muscle.

25. Formation of Heptadecanoyl Thanolamide (C17:0)
   H2O + 1-Pentadecanoylglycerophosphoethanolamine (C15:0 Pe) => Heptadecanoyl Thanolamide (C17:0) + Phosphatidate  (extracellular)
   Genes: PLD1 or PLD2
   Note: Endocannabinoids (endogenous ligands of cannabinoid receptors) exert diverse physiological and pathophysiological functions in animal tissues. N-Arachidonoylethanolamine (anandamide) and 2-arachidonoylglycerol (2-AG) are two representative endocannabinoids. Both the compounds are arachidonic acid-containing lipid molecules generated from membrane glycerophospholipids, but their biosynthetic pathways are totally different. Anandamide is principally formed together with other N-acylethanolamines (NAEs) in a two-step pathway, which is composed of Ca(2+)-dependent N-acyltransferase and N-acylphosp

26. Formation of C16:1-Ethanolamide
   H2O + 1-Hexadecenoylglycerophosphoethanolamine (C16:1 Pe, Delta 9) => Hexadecenoyl Ethanolamide, C16:1-Ethanolamide (Delta 9) + Phosphatidate  (extracellular)
   Genes: PLD1 or PLD2
   Note: Endocannabinoids (endogenous ligands of cannabinoid receptors) exert diverse physiological and pathophysiological functions in animal tissues. N-Arachidonoylethanolamine (anandamide) and 2-arachidonoylglycerol (2-AG) are two representative endocannabinoids. Both the compounds are arachidonic acid-containing lipid molecules generated from membrane glycerophospholipids, but their biosynthetic pathways are totally different. Anandamide is principally formed together with other N-acylethanolamines (NAEs) in a two-step pathway, which is composed of Ca(2+)-dependent N-acyltransferase and N-acylphosp

27. Lipoprotein Lipase, EC 3.1.1.34
   Tags-Chylomicron-Pool + H2O => 1,2-Diacylglycerol-Chylomicron-Pool + Fatty-Acid-Chylomicron-Pool  (extracellular)
   Genes: LPL

28. Triacylglycerol Lipase, EC 3.1.1.3
   1,2-Diacylglycerol-Chylomicron-Pool + H2O => Monoacylglycerol-Chylomicron-Pool + Fatty-Acid-Chylomicron-Pool  (extracellular)
   Genes: PNPLA4 or LIPE or PNPLA3 or LIPG or AADAC or DAGLA or DAGLB or PNLIPRP2 or LIPC or CEL or PNLIP or PNPLA2 or LIPF or PNLIPRP1 or PNLIPRP3

29. ATP:Glycerone Phosphotransferase, EC 2.7.1.29
   ATP + Glycerone => ADP + Dihydroxyacetone Phosphate + H+  (extracellular)
   Genes: TKFC

30. Lipase, Extracellular, Formation of 1-Palmitoylglycerol, EC 3.1.1.3
   Diglyceride + H2O => R Total + H+ + 1-Palmitoylglycerol  (extracellular)
   Genes: LPL or CEL
   Note: Generic diacyl-glycerol is included as the precise fatty acid composition of dag_hs is unknown.

31. Lipase, Extracellular, Formation of 1-Stearoylglycerol, EC 3.1.1.3
   Diglyceride + H2O => R Total + H+ + 1-Stearoylglycerol  (extracellular)
   Genes: LPL or CEL
   Note: Generic diacyl-glycerol is included as the precise fatty acid composition of dag_hs is unknown.

32. Lipase, Extracellular, Formation of 1-Linoleoylglycerol, EC 3.1.1.3
   Diglyceride + H2O => R Total + H+ + 1-Arachidonoyl Glycerol  (extracellular)
   Genes: LPL or CEL
   Note: Generic diacyl-glycerol is included as the precise fatty acid composition of dag_hs is unknown.

33. Lipase, Extracellular, Formation of 1-Linoleoylglycerol, EC 3.1.1.3
   Diglyceride + H2O => R Total + H+ + 1-Linoleoylglycerol  (extracellular)
   Genes: LPL or CEL
   Note: Generic diacyl-glycerol is included as the precise fatty acid composition of dag_hs is unknown.

34. Lipase, Extracellular, Formation of 1-Oleoylglycerol, EC 3.1.1.3
   Diglyceride + H2O => R Total + H+ + 1-Oleoylglycerol  (extracellular)
   Genes: LPL or CEL
   Note: Generic diacyl-glycerol is included as the precise fatty acid composition of dag_hs is unknown.

35. Formation of Oleoyl Ethanolamide
   H2O + 1-Oleoylglycerophosphoethanolamine (Delta 9) => Oleoyl Ethanolamide + Phosphatidate  (extracellular)
   Genes: PLD1 or PLD2
   Note: Endocannabinoids (endogenous ligands of cannabinoid receptors) exert diverse physiological and pathophysiological functions in animal tissues. N-Arachidonoylethanolamine (anandamide) and 2-arachidonoylglycerol (2-AG) are two representative endocannabinoids. Both the compounds are arachidonic acid-containing lipid molecules generated from membrane glycerophospholipids, but their biosynthetic pathways are totally different. Anandamide is principally formed together with other N-acylethanolamines (NAEs) in a two-step pathway, which is composed of Ca(2+)-dependent N-acyltransferase and N-acylphosp

36. Platelet-activating factor acetylhydrolase, EC 3.1.1.47
   H2O + 1-Alkyl 2-Acteylglycerol 3-Phosphocholine => Acetate + 1-Alkyl 2-Lysoglycerol 3-Phosphocholine + H+  (extracellular)
   Genes: PLA2G7

37. Choline phosphatase, EC 3.1.4.4
   H2O + Phosphatidylcholine => Choline + H+ + Phosphatidate  (Golgi)
   Genes: PLD1

38. Formation of Linoleoyl Ethanolamide
   H2O + 1-Linoleoylglycerophosphoethanolamine (Delta 9,12) => Linoleoyl Ethanolamide + Phosphatidate  (extracellular)
   Genes: PLD1 or PLD2
   Note: Endocannabinoids (endogenous ligands of cannabinoid receptors) exert diverse physiological and pathophysiological functions in animal tissues. N-Arachidonoylethanolamine (anandamide) and 2-arachidonoylglycerol (2-AG) are two representative endocannabinoids. Both the compounds are arachidonic acid-containing lipid molecules generated from membrane glycerophospholipids, but their biosynthetic pathways are totally different. Anandamide is principally formed together with other N-acylethanolamines (NAEs) in a two-step pathway, which is composed of Ca(2+)-dependent N-acyltransferase and N-acylphosp

39. Formation of Pentadecanoyl Thanolamide (C15:0)
   H2O + 1-Pentadecanoylglycerophosphoethanolamine (C15:0 Pe) => Phosphatidate + Pentadecanoyl Thanolamide (C15:0)  (extracellular)
   Genes: PLD1 or PLD2
   Note: Endocannabinoids (endogenous ligands of cannabinoid receptors) exert diverse physiological and pathophysiological functions in animal tissues. N-Arachidonoylethanolamine (anandamide) and 2-arachidonoylglycerol (2-AG) are two representative endocannabinoids. Both the compounds are arachidonic acid-containing lipid molecules generated from membrane glycerophospholipids, but their biosynthetic pathways are totally different. Anandamide is principally formed together with other N-acylethanolamines (NAEs) in a two-step pathway, which is composed of Ca(2+)-dependent N-acyltransferase and N-acylphosp

40. Formation of Palmitoylethanolamide
   H2O + 1-Palmitoylglycerophosphoethanolamine => Phosphatidate + Palmitoylethanolamide  (extracellular)
   Genes: PLD1 or PLD2
   Note: Endocannabinoids (endogenous ligands of cannabinoid receptors) exert diverse physiological and pathophysiological functions in animal tissues. N-Arachidonoylethanolamine (anandamide) and 2-arachidonoylglycerol (2-AG) are two representative endocannabinoids. Both the compounds are arachidonic acid-containing lipid molecules generated from membrane glycerophospholipids, but their biosynthetic pathways are totally different. Anandamide is principally formed together with other N-acylethanolamines (NAEs) in a two-step pathway, which is composed of Ca(2+)-dependent N-acyltransferase and N-acylphosp

41. Phosphatidylethanolamine N-methyltransferase, EC 2.1.1.17
   3 S-Adenosyl-L-Methionine + Phosphatidylethanolamine => 3 S-Adenosyl-L-Homocysteine + 3 H+ + Phosphatidylcholine  (endoplasmic_reticulum)
   Genes: PEMT
   Note: for human Catalyzes three sequential methylation of phosphatidylethanolamine (PE) by AdoMet, thus producing phosphatidylcholine (PC). [Swiss-Prot] NJ

42. Choline phosphatase, EC 3.1.4.4
   H2O + Phosphatidylcholine => Choline + H+ + Phosphatidate  (endoplasmic_reticulum)
   Genes: PLD1

43. Phosphatidylserine decarboxylase, EC 4.1.1.65
   H+ + Phosphatidylserine => CO2 + Phosphatidylethanolamine  (mitochondrion)
   Genes: PISD
   Note: modified from TV version for hs NJ

44. Phosphatidylethanolamine N-methyltransferase, EC 2.1.1.17
   3 S-Adenosyl-L-Methionine + Phosphatidylethanolamine => 3 S-Adenosyl-L-Homocysteine + 3 H+ + Phosphatidylcholine  (mitochondrion)
   Genes: PEMT
   Note: for human Catalyzes three sequential methylation of phosphatidylethanolamine (PE) by AdoMet, thus producing phosphatidylcholine (PC). [Swiss-prot] NJ

45. Choline phosphatase, EC 3.1.4.4
   H2O + Phosphatidylcholine => Choline + H+ + Phosphatidate  (mitochondrion)
   Genes: PLD1

46. Phosphatidate cytidylyltransferase, EC 2.7.7.41
   Cytidine-5'-Triphosphate + H+ + Phosphatidate => Cytidine-5'-Diphosphate-Diacylglycerol + Diphosphate  (mitochondrion)
   Genes: CDS1 or CDS2
   Note: inner mitochondrial membrane NJ

47. Diacylglycerol Cholinephosphotransferase, EC 2.7.8.2
   1,2-Diacyl-Sn-Glycerol (Didodecanoyl, N-C12:0) + Cytidine-5'-Diphosphate-Ethanolamine => Cytidine 5'-Monophosphate + H+ + Phosphatidylethanolamine  (extracellular)

48. Formation of Stearoyl Ethanolamide
   H2O + 1-Stearoylglycerophosphoethanolamine => Phosphatidate + Stearoyl Ethanolamide  (extracellular)
   Genes: PLD1 or PLD2
   Note: Endocannabinoids (endogenous ligands of cannabinoid receptors) exert diverse physiological and pathophysiological functions in animal tissues. N-Arachidonoylethanolamine (anandamide) and 2-arachidonoylglycerol (2-AG) are two representative endocannabinoids. Both the compounds are arachidonic acid-containing lipid molecules generated from membrane glycerophospholipids, but their biosynthetic pathways are totally different. Anandamide is principally formed together with other N-acylethanolamines (NAEs) in a two-step pathway, which is composed of Ca(2+)-dependent N-acyltransferase and N-acylphosp

49. Formation of C14:0-Ethanolamide
   H2O + 1-Didecanoylglycerophosphoethanolamine (C12:0 Pe) => Phosphatidate + C14:0-Ethanolamide, Tetradecanoyl Ethanolamide  (extracellular)
   Genes: PLD1 or PLD2
   Note: Endocannabinoids (endogenous ligands of cannabinoid receptors) exert diverse physiological and pathophysiological functions in animal tissues. N-Arachidonoylethanolamine (anandamide) and 2-arachidonoylglycerol (2-AG) are two representative endocannabinoids. Both the compounds are arachidonic acid-containing lipid molecules generated from membrane glycerophospholipids, but their biosynthetic pathways are totally different. Anandamide is principally formed together with other N-acylethanolamines (NAEs) in a two-step pathway, which is composed of Ca(2+)-dependent N-acyltransferase and N-acylphosp

50. Formation of C13:0-Ethanolamide
   H2O + 1-Tridecanoylglycerophosphoethanolamine (C13:0 Pe) => Phosphatidate + Tridecanoyl Thanolamide (C13:0)  (extracellular)
   Genes: PLD1 or PLD2
   Note: Endocannabinoids (endogenous ligands of cannabinoid receptors) exert diverse physiological and pathophysiological functions in animal tissues. N-Arachidonoylethanolamine (anandamide) and 2-arachidonoylglycerol (2-AG) are two representative endocannabinoids. Both the compounds are arachidonic acid-containing lipid molecules generated from membrane glycerophospholipids, but their biosynthetic pathways are totally different. Anandamide is principally formed together with other N-acylethanolamines (NAEs) in a two-step pathway, which is composed of Ca(2+)-dependent N-acyltransferase and N-acylphosp

51. Choline phosphotransferase, EC 2.7.8.11
   Cytidine-5'-Diphosphatecholine + Diglyceride => Cytidine 5'-Monophosphate + H+ + Phosphatidylcholine  (cytoplasm)
   Genes: CEPT1 or CHPT1

52. Phospholipase D, EC 3.1.4.4
   H2O + Phosphatidylcholine => Phosphatidate-Ld-Pc-Pool + Choline + H+  (cytoplasm)
   Genes: PLD1 or PLD3 or PLD2 or PLD4 or PLD6

53. Phosphatidate Phosphatase, EC 3.1.3.4
   Phosphatidate-Ld-Pc-Pool + H2O => 1,2-Diacylglycerol-Ld-Pc-Pool + Orthophosphate  (cytoplasm)
   Genes: PLPP1 or LPIN2 or PLPPR2 or PLPPR4 or PLPPR3 or LPIN3 or LPIN1 or PLPP2 or PLPP5 or PLPP3 or PLPP4

54. Diacylglycerol Cholinephosphotransferase, EC 2.7.8.2
   1,2-Diacylglycerol-Ld-Pc-Pool + Cytidine-5'-Diphosphatecholine => Cytidine 5'-Monophosphate + H+ + Phosphatidylcholine  (cytoplasm)
   Genes: CHPT1 or CEPT1

55. Phosphatidylcholine:Sterol O-Acyltransferase, EC 2.3.1.43
   Cholesterol + Phosphatidylcholine => 1-Acyl-Sn-Glycero-3-Phosphocholine + Cholesterol Ester  (cytoplasm)
   Genes: LCAT

56. Lysophospholipase
   H2O + 1-Acyl-Sn-Glycero-3-Phosphocholine => R Total + Glycerophosphocholine + H+  (cytoplasm)
   Genes: PLA2G4A or CLC or LGALS13
   Note: phosphatidyl choline degradation NJ

57. Glycerophosphodiester phosphodiesterase (Glycerophosphocholine), EC 3.1.4.46
   Glycerophosphocholine + H2O => Choline + Glycerol 3-Phosphate + H+  (cytoplasm)

58. Choline O-acetyltransferase, EC 2.3.1.6
   Acetyl Coenzyme A + Choline <=> Acetylcholine + CoA  (cytoplasm)
   Genes: CHAT
   Note: rev by uniprot NJ

59. Acetylcholinesterase, EC 3.1.1.7, 3.1.1.8
   Acetylcholine + H2O => Acetate + Choline + H+  (cytoplasm)
   Genes: ACHE or BCHE

60. Choline kinase, EC 2.7.1.32
   ATP + Choline => ADP + Choline Phosphate + H+  (cytoplasm)
   Genes: CHKB or CHKA

61. Choline phosphate phosphatase, EC 3.1.3.75
   Choline Phosphate + H2O => Choline + Orthophosphate  (cytoplasm)
   Genes: PHOSPHO1
   Note: no high energy phosphate compounds found associated w/ rxn NJ

62. Phosphatidylserine synthase homo sapiens, EC 2.7.8.8
   Phosphatidylcholine + L-Serine <=> Choline + Phosphatidylserine  (cytoplasm)
   Genes: PTDSS1
   Note: phosphatidylcholine as substrate NJ

63. Psdm Hsc, EC 3.2.1.18
   H+ + Phosphatidylserine => CO2 + Phosphatidylethanolamine  (cytoplasm)
   Note: taken from adipocyte model

64. Phospholipase D, EC 3.1.4.4
   H2O + Phosphatidylethanolamine => Phosphatidate-Ld-Pe-Pool + Ethanolamine + H+  (cytoplasm)
   Genes: PLD1 or PLD3 or PLD2 or PLD4

65. Phosphatidate Phosphatase, EC 3.1.3.4
   Phosphatidate-Ld-Pe-Pool + H2O => 1,2-Diacylglycerol-Ld-Pe-Pool + Orthophosphate  (cytoplasm)
   Genes: PLPP1 or LPIN2 or PLPPR2 or PLPPR4 or PLPPR3 or LPIN3 or LPIN1 or PLPP2 or PLPP5 or PLPP3 or PLPP4

66. Ethanolaminephosphotransferase, EC 2.7.8.1
   1,2-Diacylglycerol-Ld-Pe-Pool + Cytidine-5'-Diphosphate-Ethanolamine => Cytidine 5'-Monophosphate + H+ + Phosphatidylethanolamine  (cytoplasm)
   Genes: CEPT1 or SELENOI

67. S-Adenosyl-L-Methionine:Phosphatidylethanolamine N-Methyltransferase, EC 2.1.1.17
   S-Adenosyl-L-Methionine + Phosphatidylethanolamine => Pe-Nme-Ld-Pool + S-Adenosyl-L-Homocysteine + 2 H+  (cytoplasm)
   Genes: PEMT

68. S-Adenosyl-L-Methionine:Phosphatidyl-N-Methylethanolamine N-Methyltransferase, EC 2.1.1.17
   Pe-Nme-Ld-Pool + S-Adenosyl-L-Methionine => Phosphatidyl-N-Dimethylethanolamine + S-Adenosyl-L-Homocysteine + H+  (cytoplasm)
   Genes: PEMT

69. S-Adenosyl-L-Methionine:Phosphatidyl-N-Dimethylethanolamine N-Methyltransferase, EC 2.1.1.17
   Phosphatidyl-N-Dimethylethanolamine + S-Adenosyl-L-Methionine => S-Adenosyl-L-Homocysteine + Phosphatidylcholine  (cytoplasm)
   Genes: PEMT

70. S-Adenosyl-L-methionine:ethanolamine-phosphate N-methyltransferase Glycerophospholipid metabolism EC:2.1.1.103
   S-Adenosyl-L-Methionine + Ethanolamine Phosphate <=> N-Methylethanolaminium Phosphate + S-Adenosyl-L-Homocysteine + H+  (cytoplasm)

71. Formation of 2-Linoleoylglycerophosphocholine by Phospholipase A2, EC 3.1.1.4
   H2O + Phosphatidylcholine => R Total 2 Position + H+ + 2-Linoleoylglycerophosphocholine  (cytoplasm)
   Genes: PLA2G6 or PLA2G2A or PLA2G3 or PLA2G4A or PLA2G12A or PLA2G5 or PLA2G2F or PLA2G4B or PLA2G4E
   Note: Lysophopshatidyl-choline (LPC) is derived from polar surface phosphatidylcholine (PC) of lipoproteins or from cell membrane-derived PC as a result of phospholipase A2 (PLA2) [8,9]. There is also a phospholipase A1 (PLA1), which is able to cleave the sn-1 ester bond [10]. Appreciable amounts of LPC are either formed in plasma by endothelial lipase [10] or by lecithin-cholesterol acyltransferase (LCAT) secreted from the liver to catalyse the transfer of fatty acids, preferentially linoleate which is in sn-2 position of phosphatidylcholine, to free cholesterol in plasma for the formation of chole

72. Formation of 2-Oleoylglycerophosphocholine by Phospholipase A2, EC 3.1.1.4
   H2O + Phosphatidylcholine => R Total 2 Position + H+ + 2-Oleoylglycerophosphocholine  (cytoplasm)
   Genes: PLA2G6 or PLA2G2A or PLA2G3 or PLA2G4A or PLA2G12A or PLA2G5 or PLA2G2F or PLA2G4B or PLA2G4E
   Note: Lysophopshatidyl-choline (LPC) is derived from polar surface phosphatidylcholine (PC) of lipoproteins or from cell membrane-derived PC as a result of phospholipase A2 (PLA2) [8,9]. There is also a phospholipase A1 (PLA1), which is able to cleave the sn-1 ester bond [10]. Appreciable amounts of LPC are either formed in plasma by endothelial lipase [10] or by lecithin-cholesterol acyltransferase (LCAT) secreted from the liver to catalyse the transfer of fatty acids, preferentially linoleate which is in sn-2 position of phosphatidylcholine, to free cholesterol in plasma for the formation of chole

73. Formation of 2-Palmitoylglycerophosphocholine by Phospholipase A2, EC 3.1.1.4
   H2O + Phosphatidylcholine => R Total 2 Position + H+ + 2-Palmitoylglycerophosphocholine  (cytoplasm)
   Genes: PLA2G6 or PLA2G2A or PLA2G3 or PLA2G4A or PLA2G12A or PLA2G5 or PLA2G2F or PLA2G4B or PLA2G4E
   Note: Lysophopshatidyl-choline (LPC) is derived from polar surface phosphatidylcholine (PC) of lipoproteins or from cell membrane-derived PC as a result of phospholipase A2 (PLA2) [8,9]. There is also a phospholipase A1 (PLA1), which is able to cleave the sn-1 ester bond [10]. Appreciable amounts of LPC are either formed in plasma by endothelial lipase [10] or by lecithin-cholesterol acyltransferase (LCAT) secreted from the liver to catalyse the transfer of fatty acids, preferentially linoleate which is in sn-2 position of phosphatidylcholine, to free cholesterol in plasma for the formation of chole

74. Formation of 2-Stearoylglycerophosphocholine by Phospholipase A2, EC 3.1.1.4
   H2O + Phosphatidylcholine => R Total 2 Position + H+ + 2-Stearoylglycerophosphocholine  (cytoplasm)
   Genes: PLA2G6 or PLA2G2A or PLA2G3 or PLA2G4A or PLA2G12A or PLA2G5 or PLA2G2F or PLA2G4B or PLA2G4E
   Note: Lysophopshatidyl-choline (LPC) is derived from polar surface phosphatidylcholine (PC) of lipoproteins or from cell membrane-derived PC as a result of phospholipase A2 (PLA2) [8,9]. There is also a phospholipase A1 (PLA1), which is able to cleave the sn-1 ester bond [10]. Appreciable amounts of LPC are either formed in plasma by endothelial lipase [10] or by lecithin-cholesterol acyltransferase (LCAT) secreted from the liver to catalyse the transfer of fatty acids, preferentially linoleate which is in sn-2 position of phosphatidylcholine, to free cholesterol in plasma for the formation of chole

75. Formation of 1-Arachidonoyl-Glycero-3-Phosphocholine by Phospholipase A2, EC 3.1.1.4
   H2O + Phosphatidylcholine => R Total 2 Position + H+ + 1-Arachidonoyl-Glycero-3-Phosphocholine  (cytoplasm)
   Genes: PLA2G6 or PLA2G2A or PLA2G3 or PLA2G4A or PLA2G12A or PLA2G5 or PLA2G2F or PLA2G4B or PLA2G4E
   Note: Lysophopshatidyl-choline (LPC) is derived from polar surface phosphatidylcholine (PC) of lipoproteins or from cell membrane-derived PC as a result of phospholipase A2 (PLA2) [8,9]. There is also a phospholipase A1 (PLA1), which is able to cleave the sn-1 ester bond [10]. Appreciable amounts of LPC are either formed in plasma by endothelial lipase [10] or by lecithin-cholesterol acyltransferase (LCAT) secreted from the liver to catalyse the transfer of fatty acids, preferentially linoleate which is in sn-2 position of phosphatidylcholine, to free cholesterol in plasma for the formation of chole

76. Formation of 1-Eicosadienoylglycerophosphocholine (Delta 11, 14) by Phospholipase A2, EC 3.1.1.4
   H2O + Phosphatidylcholine => R Total 2 Position + H+ + 1-Eicosadienoylglycerophosphocholine (Delta 11,14)  (cytoplasm)
   Genes: PLA2G6 or PLA2G2A or PLA2G3 or PLA2G4A or PLA2G12A or PLA2G5 or PLA2G2F or PLA2G4B or PLA2G4E
   Note: Lysophopshatidyl-choline (LPC) is derived from polar surface phosphatidylcholine (PC) of lipoproteins or from cell membrane-derived PC as a result of phospholipase A2 (PLA2) [8,9]. There is also a phospholipase A1 (PLA1), which is able to cleave the sn-1 ester bond [10]. Appreciable amounts of LPC are either formed in plasma by endothelial lipase [10] or by lecithin-cholesterol acyltransferase (LCAT) secreted from the liver to catalyse the transfer of fatty acids, preferentially linoleate which is in sn-2 position of phosphatidylcholine, to free cholesterol in plasma for the formation of chole

77. Formation of 1-Eicosatrienoylglycerophosphocholine (Delta 11, 14, 17) by Phospholipase A2, EC 3.1.1.4
   H2O + Phosphatidylcholine => R Total 2 Position + H+ + 1-Eicosatrienoylglycerophosphocholine (Delta 11, 14, 17)  (cytoplasm)
   Genes: PLA2G6 or PLA2G2A or PLA2G3 or PLA2G4A or PLA2G12A or PLA2G5 or PLA2G2F or PLA2G4B or PLA2G4E
   Note: Lysophopshatidyl-choline (LPC) is derived from polar surface phosphatidylcholine (PC) of lipoproteins or from cell membrane-derived PC as a result of phospholipase A2 (PLA2) [8,9]. There is also a phospholipase A1 (PLA1), which is able to cleave the sn-1 ester bond [10]. Appreciable amounts of LPC are either formed in plasma by endothelial lipase [10] or by lecithin-cholesterol acyltransferase (LCAT) secreted from the liver to catalyse the transfer of fatty acids, preferentially linoleate which is in sn-2 position of phosphatidylcholine, to free cholesterol in plasma for the formation of chole

78. Formation of 1-Docosahexaenoylglycerophosphocholine by Phospholipase A2, EC 3.1.1.4
   H2O + Phosphatidylcholine => R Total 2 Position + H+ + 1-Docosahexaenoylglycerophosphocholine  (cytoplasm)
   Genes: PLA2G6 or PLA2G2A or PLA2G3 or PLA2G4A or PLA2G12A or PLA2G5 or PLA2G2F or PLA2G4B or PLA2G4E
   Note: Lysophopshatidyl-choline (LPC) is derived from polar surface phosphatidylcholine (PC) of lipoproteins or from cell membrane-derived PC as a result of phospholipase A2 (PLA2) [8,9]. There is also a phospholipase A1 (PLA1), which is able to cleave the sn-1 ester bond [10]. Appreciable amounts of LPC are either formed in plasma by endothelial lipase [10] or by lecithin-cholesterol acyltransferase (LCAT) secreted from the liver to catalyse the transfer of fatty acids, preferentially linoleate which is in sn-2 position of phosphatidylcholine, to free cholesterol in plasma for the formation of chole

79. Formation of 1-Heptadecanoylglycerophosphocholine by Phospholipase A2, EC 3.1.1.4
   H2O + Phosphatidylcholine => R Total 2 Position + H+ + 1-Heptadecanoylglycerophosphocholine  (cytoplasm)
   Genes: PLA2G6 or PLA2G2A or PLA2G3 or PLA2G4A or PLA2G12A or PLA2G5 or PLA2G2F or PLA2G4B or PLA2G4E
   Note: Lysophopshatidyl-choline (LPC) is derived from polar surface phosphatidylcholine (PC) of lipoproteins or from cell membrane-derived PC as a result of phospholipase A2 (PLA2) [8,9]. There is also a phospholipase A1 (PLA1), which is able to cleave the sn-1 ester bond [10]. Appreciable amounts of LPC are either formed in plasma by endothelial lipase [10] or by lecithin-cholesterol acyltransferase (LCAT) secreted from the liver to catalyse the transfer of fatty acids, preferentially linoleate which is in sn-2 position of phosphatidylcholine, to free cholesterol in plasma for the formation of chole

80. Formation of 1-Linoleoylglycerophosphocholine (Delta 9, 12) by Phospholipase A2, EC 3.1.1.4
   H2O + Phosphatidylcholine => R Total 2 Position + H+ + 1-Linoleoylglycerophosphocholine (Delta 9,12)  (cytoplasm)
   Genes: PLA2G6 or PLA2G2A or PLA2G3 or PLA2G4A or PLA2G12A or PLA2G5 or PLA2G2F or PLA2G4B or PLA2G4E
   Note: Lysophopshatidyl-choline (LPC) is derived from polar surface phosphatidylcholine (PC) of lipoproteins or from cell membrane-derived PC as a result of phospholipase A2 (PLA2) [8,9]. There is also a phospholipase A1 (PLA1), which is able to cleave the sn-1 ester bond [10]. Appreciable amounts of LPC are either formed in plasma by endothelial lipase [10] or by lecithin-cholesterol acyltransferase (LCAT) secreted from the liver to catalyse the transfer of fatty acids, preferentially linoleate which is in sn-2 position of phosphatidylcholine, to free cholesterol in plasma for the formation of chole

81. Formation of 1-Myristoylglycerophosphocholine by Phospholipase A2, EC 3.1.1.4
   H2O + Phosphatidylcholine => R Total 2 Position + H+ + 1-Myristoylglycerophosphocholine  (cytoplasm)
   Genes: PLA2G6 or PLA2G2A or PLA2G3 or PLA2G4A or PLA2G12A or PLA2G5 or PLA2G2F or PLA2G4B or PLA2G4E
   Note: Lysophopshatidyl-choline (LPC) is derived from polar surface phosphatidylcholine (PC) of lipoproteins or from cell membrane-derived PC as a result of phospholipase A2 (PLA2) [8,9]. There is also a phospholipase A1 (PLA1), which is able to cleave the sn-1 ester bond [10]. Appreciable amounts of LPC are either formed in plasma by endothelial lipase [10] or by lecithin-cholesterol acyltransferase (LCAT) secreted from the liver to catalyse the transfer of fatty acids, preferentially linoleate which is in sn-2 position of phosphatidylcholine, to free cholesterol in plasma for the formation of chole

82. Formation of 1-Pentadecanoylglycerophosphocholine, Sn1-Lpc (15:0) by Phospholipase A2, EC 3.1.1.4
   H2O + Phosphatidylcholine => R Total 2 Position + H+ + 1-Pentadecanoylglycerophosphocholine, Sn1-Lpc (15:0)  (cytoplasm)
   Genes: PLA2G6 or PLA2G2A or PLA2G3 or PLA2G4A or PLA2G12A or PLA2G5 or PLA2G2F or PLA2G4B or PLA2G4E
   Note: Lysophopshatidyl-choline (LPC) is derived from polar surface phosphatidylcholine (PC) of lipoproteins or from cell membrane-derived PC as a result of phospholipase A2 (PLA2) [8,9]. There is also a phospholipase A1 (PLA1), which is able to cleave the sn-1 ester bond [10]. Appreciable amounts of LPC are either formed in plasma by endothelial lipase [10] or by lecithin-cholesterol acyltransferase (LCAT) secreted from the liver to catalyse the transfer of fatty acids, preferentially linoleate which is in sn-2 position of phosphatidylcholine, to free cholesterol in plasma for the formation of chole

83. Formation of 1-Octadeca-Trienoylglycerophosphocholine, Sn1-Lpc (18:3, Delta 9, 12, 15) by Phospholipase A2, EC 3.1.1.4
   H2O + Phosphatidylcholine => R Total 2 Position + H+ + 1-Octadeca-Trienoylglycerophosphocholine, Sn1-Lpc (18:3, Delta 9, 12, 15)  (cytoplasm)
   Genes: PLA2G6 or PLA2G2A or PLA2G3 or PLA2G4A or PLA2G12A or PLA2G5 or PLA2G2F or PLA2G4B or PLA2G4E
   Note: Lysophopshatidyl-choline (LPC) is derived from polar surface phosphatidylcholine (PC) of lipoproteins or from cell membrane-derived PC as a result of phospholipase A2 (PLA2) [8,9]. There is also a phospholipase A1 (PLA1), which is able to cleave the sn-1 ester bond [10]. Appreciable amounts of LPC are either formed in plasma by endothelial lipase [10] or by lecithin-cholesterol acyltransferase (LCAT) secreted from the liver to catalyse the transfer of fatty acids, preferentially linoleate which is in sn-2 position of phosphatidylcholine, to free cholesterol in plasma for the formation of chole

84. Formation of 1-Octadeca-Trienoylglycerophosphocholine, Sn1-Lpc (18:3, Delta 6, 9, 12) by Phospholipase A2, EC 3.1.1.4
   H2O + Phosphatidylcholine => R Total 2 Position + H+ + 1-Octadeca-Trienoylglycerophosphocholine, Sn1-Lpc (18:3, Delta 6, 9, 12)  (cytoplasm)
   Genes: PLA2G6 or PLA2G2A or PLA2G3 or PLA2G4A or PLA2G12A or PLA2G5 or PLA2G2F or PLA2G4B or PLA2G4E
   Note: Lysophopshatidyl-choline (LPC) is derived from polar surface phosphatidylcholine (PC) of lipoproteins or from cell membrane-derived PC as a result of phospholipase A2 (PLA2) [8,9]. There is also a phospholipase A1 (PLA1), which is able to cleave the sn-1 ester bond [10]. Appreciable amounts of LPC are either formed in plasma by endothelial lipase [10] or by lecithin-cholesterol acyltransferase (LCAT) secreted from the liver to catalyse the transfer of fatty acids, preferentially linoleate which is in sn-2 position of phosphatidylcholine, to free cholesterol in plasma for the formation of chole